One subsystem of Lactobacillus plantarum strain LL441 (Tjmoutinho/Lactobacillus), a genome-scale metabolic model of Lactiplantibacillus plantarum: 18 reactions and 5 genes.
The model file names no subsystems; reactions are grouped by the subsystem or pathway that their identifiers have in BiGG, VMH, KEGG or MetaCyc, so a group may be only a fragment of its pathway.

reaction | equation | compartment | EC | gene rule | PMID
Dodecanoyl-[acyl-carrier protein]:malonyl-CoA C-acyltransferase(decarboxylating, oxoacyl- and enoyl-reducing) | NADH + 2 H+ + (2E)-Dodecenoyl-[acp] → NAD + Dodecanoyl-ACP | cytosol | 1.3.1.9, 2.3.1.86 | 1590_._309_._peg_._3015 | -
dodecanoyl-[acyl-carrier-protein]:malonyl-[acyl-carrier-protein] C-acyltransferase (decarboxylating) | Dodecanoyl-ACP + Malonyl-acyl-carrierprotein- → CO2 + 3-oxotetradecanoyl-acp + ACP | cytosol | 2.3.1.179, 2.3.1.180, 2.3.1.41 | (1590_._309_._peg_._1110 or 1590_._309_._peg_._3026) and 1590_._309_._peg_._3022 | -
[Acyl-carrier-protein] acetyltransferase | CoA + H+ + hexadecanoyl-acp ⇌ Palmitoyl-CoA + ACP | cytosol | - | 1590_._309_._peg_._3024 | -
Malonyl-CoA:[acyl-carrier-protein] S-malonyltransferase | H+ + Malonyl-CoA + ACP ⇌ CoA + Malonyl-acyl-carrierprotein- | cytosol | 2.3.1.39, 2.3.1.85, 2.3.1.86 | 1590_._309_._peg_._3024 | -
butyryl-[acyl-carrier protein]:malonyl-[acyl-carrier-protein] C-acyltransferase (decarboxylating) | Butyryl-ACP + Malonyl-acyl-carrierprotein- → CO2 + 3-Oxohexanoyl-[acp] + ACP | cytosol | 2.3.1.179, 2.3.1.180, 2.3.1.41 | (1590_._309_._peg_._1110 or 1590_._309_._peg_._3026) and 1590_._309_._peg_._3022 | -
acetyl-CoA:[acyl-carrier-protein] S-acetyltransferase | Acetyl-CoA + ACP ⇌ CoA + Acetyl-ACP | cytosol | 2.3.1.179, 2.3.1.180, 2.3.1.38 | (1590_._309_._peg_._1110 or 1590_._309_._peg_._3026) and 1590_._309_._peg_._3022 | -
Acyl-[acyl-carrier-protein]:malonyl-[acyl-carrier-protein] C-acyltransferase (decarboxylating) | Malonyl-acyl-carrierprotein- + Acetyl-ACP → CO2 + Acetoacetyl-ACP + ACP | cytosol | 2.3.1.179, 2.3.1.180, 2.3.1.41 | (1590_._309_._peg_._1110 or 1590_._309_._peg_._3026) and 1590_._309_._peg_._3022 | -
hexanoyl-[acyl-carrier protein]:malonyl-[acyl-carrier-protein] C-acyltransferase (decarboxylating) | H+ + Hexanoyl-ACP + Malonyl-acyl-carrierprotein- → CO2 + 3-oxooctanoyl-acp + ACP | cytosol | 2.3.1.179, 2.3.1.180, 2.3.1.41 | (1590_._309_._peg_._1110 or 1590_._309_._peg_._3026) and 1590_._309_._peg_._3022 | -
Decanoyl-[acyl-carrier protein]:malonyl-[acyl-carrier-protein] C-acyltransferase (decarboxylating) | Decanoyl-ACP + Malonyl-acyl-carrierprotein- → CO2 + 3-oxododecanoyl-acp + ACP | cytosol | 2.3.1.179, 2.3.1.180, 2.3.1.41 | (1590_._309_._peg_._1110 or 1590_._309_._peg_._3026) and 1590_._309_._peg_._3022 | -
Tetradecanoyl-[acyl-carrier protein]:malonyl-[acyl-carrier-protein] C-acyltransferase (decarboxylating) | Myristoyl-ACP + Malonyl-acyl-carrierprotein- → CO2 + 3-oxohexadecanoyl-acp + ACP | cytosol | 2.3.1.179, 2.3.1.180, 2.3.1.41 | (1590_._309_._peg_._1110 or 1590_._309_._peg_._3026) and 1590_._309_._peg_._3022 | -
Octanoyl-[acyl-carrier protein]:malonyl-[acyl-carrier-protein] C-acyltransferase (decarboxylating) | Octanoyl-ACP + Malonyl-acyl-carrierprotein- → CO2 + 3-oxodecanoyl-acp + ACP | cytosol | 2.3.1.179, 2.3.1.180, 2.3.1.41 | (1590_._309_._peg_._1110 or 1590_._309_._peg_._3026) and 1590_._309_._peg_._3022 | -
Decanoyl-[acyl-carrier protein]:malonyl-CoA C-acyltransferase(decarboxylating, oxoacyl- and enoyl-reducing) | NADH + 2 H+ + (2E)-Decenoyl-[acp] → NAD + Decanoyl-ACP | cytosol | 1.3.1.9, 2.3.1.86 | 1590_._309_._peg_._3015 | -
Butyryl-[acyl-carrier protein]:malonyl-CoA C-acyltransferase(decarboxylating, oxoacyl- and enoyl-reducing) | NADH + 2 H+ + But-2-enoyl-[acyl-carrier protein] → NAD + Butyryl-ACP | cytosol | 1.3.1.9, 2.3.1.86 | 1590_._309_._peg_._3015 | -
rxn07579 | NADH + H+ + (2E)-Octadecenoyl-[acp] ⇌ NAD + Stearoyl-[acyl-carrier protein] | cytosol | 1.3.1.-, 1.3.1.9 | 1590_._309_._peg_._3015 | -
Octanoyl-[acyl-carrier protein]:malonyl-CoA C-acyltransferase(decarboxylating, oxoacyl- and enoyl-reducing) | NADH + H+ + (2E)-Octenoyl-[acp] → NAD + Octanoyl-ACP | cytosol | 1.3.1.9, 2.3.1.86 | 1590_._309_._peg_._3015 | -
Hexadecanoyl-[acyl-carrier protein]:malonyl-CoA C-acyltransferase(decarboxylating, oxoacyl- and enoyl-reducing) | NADH + H+ + (2E)-Hexadecenoyl-[acp] → NAD + hexadecanoyl-acp | cytosol | 1.3.1.9, 2.3.1.86 | 1590_._309_._peg_._3015 | -
Tetradecanoyl-[acyl-carrier protein]:malonyl-CoA C-acyltransferase(decarboxylating, oxoacyl- and enoyl-reducing) | NADH + 2 H+ + (2E)-Tetradecenoyl-[acp] → NAD + Myristoyl-ACP | cytosol | 1.3.1.9, 2.3.1.86 | 1590_._309_._peg_._3015 | -
Hexanoyl-[acyl-carrier protein]:malonyl-CoA C-acyltransferase(decarboxylating, oxoacyl- and enoyl-reducing) | NADH + H+ + (2E)-Hexenoyl-[acp] → NAD + Hexanoyl-ACP | cytosol | 1.3.1.9, 2.3.1.86 | 1590_._309_._peg_._3015 | -

Genes: 1590_._309_._peg_._1110, 1590_._309_._peg_._3026, 1590_._309_._peg_._3022, 1590_._309_._peg_._3015, 1590_._309_._peg_._3024

Subsystem: Fatty acid biosynthesis